# Phosphotransferase system (PTS) - Borreliella afzelii HLJ01
KEGG pathway bafh02060
Organism: Borreliella afzelii HLJ01 (Prokaryotes > Bacteria > Spirochaetota > Borreliella)
Projected from a reference pathway through KEGG orthologs, so not all of it need apply to this organism.
Class: Environmental Information Processing > Membrane transport

[Interactions and regulation (reference wiring, genes placed by orthology)]
  ptsI activates ptsH-1/ptsH-2 by phosphorylation.
  ptsH-1/ptsH-2 activates crr and the complex of ptsG/malX-1 + crr by phosphorylation.
  crr is linked to D-Glucose 6-phosphate (relation type not given).
  The complex of ptsG/malX-1 + crr is linked to Maltose 6'-phosphate/D-Glucose 6-phosphate (relation type not given).
  crr is linked to Arbutin 6-phosphate/Salicin 6-phosphate/6-Phospho-beta-D-glucosyl-(1,4)-D-glucose (relation type not given).
  crr is linked to N-Acetylmuramic acid 6-phosphate (relation type not given).
  crr is linked to alpha,alpha'-Trehalose 6-phosphate (relation type not given).
  ptsH-1/ptsH-2 activates fruA-1/fruA-2 by phosphorylation.
  D-Glucose is linked to crr (relation type not given).
  fruK is linked to beta-D-Fructose 1,6-bisphosphate (relation type not given).
  Maltose/D-Glucose is linked to the complex of ptsG/malX-1 + crr (relation type not given).
  Arbutin/Salicin/Cellobiose is linked to crr (relation type not given).
  alpha,alpha-Trehalose is linked to crr (relation type not given).
  N-Acetylmuramate is linked to crr (relation type not given).

[Genes]
  ptsI (BafHLJ01_0609): phosphoenolpyruvate-protein phosphatase [K08483; EC 2.7.3.9]
  ptsH-1 (BafHLJ01_0492): phosphocarrier protein HPr [K02784]
  ptsH-2 (BafHLJ01_0608): phosphocarrier protein HPr [K02784]
  crr (BafHLJ01_0611): glucose-specific PTS system component [K02777; EC 2.7.1.-]
  ptsG (BafHLJ01_0712): PTS system, glucose-specific IIBC component [K02791; EC 2.7.1.199, 2.7.1.208]
  malX-1 (BafHLJ01_0121): PTS system, maltose and glucose-specific IIABC component [K02791; EC 2.7.1.199, 2.7.1.208]
  fruA-1 (BafHLJ01_0443): PTS system, fructose-specific IIABC component [K02770; EC 2.7.1.202]
  fruA-2 (BafHLJ01_0694): PTS system, fructose-specific IIABC component [K02770; EC 2.7.1.202]
  fruK (BafHLJ01_0695): 1-phosphofructokinase [K00882; EC 2.7.1.56]
